SRR9220757.asm1 (Gibbons-Lab/2021_microbiome_course_data): Folate biosynthesis
Organism: an organism or community that the file does not name
6 reactions and 1 gene.
The model file names no subsystems; reactions are grouped by the subsystem or pathway that their identifiers have in BiGG, VMH, KEGG or MetaCyc, so a group may be only a fragment of its pathway.

- 4-aminobenzoate-glutamate + H2O + H+ <=> 4-Aminobenzoate + D-Glutamate in the cytosol. DACL, no gene assigned.
- 2 Amino 4 hydroxy 6 hydroxymethyl 7 8 dihydropteridine + 4-Aminobenzoate => Dihydropteroate + H2O in the cytosol. Dihydropteroate synthase, no gene assigned.
- Folate + H+ + Nicotinamide adenine dinucleotide - reduced => 7,8-Dihydrofolate + Nicotinamide adenine dinucleotide in the cytosol. Dihydrofolate:NAD+ oxidoreductase (EC 1.5.1.3), encoded by k141_15_23.
- Dihydroneopterin => 2 Amino 4 hydroxy 6 hydroxymethyl 7 8 dihydropteridine + Glycolaldehyde in the cytosol. Dihydroneopterin aldolase, no gene assigned.
- Folate + 2 H+ + 2 Nicotinamide adenine dinucleotide - reduced => 2 Nicotinamide adenine dinucleotide + 5,6,7,8-Tetrahydrofolate in the cytosol. 5,6,7,8-Tetrahydrofolate:NAD+ oxidoreductase (EC 1.5.1.3), encoded by k141_15_23.
- Folate + 2 H+ + 2 Nicotinamide adenine dinucleotide phosphate - reduced => 2 Nicotinamide adenine dinucleotide phosphate + 5,6,7,8-Tetrahydrofolate in the cytosol. 5,6,7,8-Tetrahydrofolate:NADP+ oxidoreductase (EC 1.5.1.3), encoded by k141_15_23.